Shigella_2 (cgj-tang/MAMBO_MCMC_run): Biosynthesis of unsaturated fatty acids
Organism: Shigella boydii CDC 3083-94
10 reactions and 2 genes.
The model file names no subsystems; reactions are grouped by the subsystem or pathway that their identifiers have in BiGG, VMH, KEGG or MetaCyc, so a group may be only a fragment of its pathway.

1. rxn11726, EC 3.1.2.-
   H2O + (7Z,10Z,13Z,16Z)-Docosatetraenoyl-CoA <=> CoA + 2 H+ + Adrenic acid  (cytosol_0)
   Genes: (fig|344609.11.peg.905) or (fig|344609.11.peg.327)

2. rxn11723, EC 3.1.2.-
   H2O + Nervonoyl-CoA <=> CoA + 2 H+ + Nervonic acid  (cytosol_0)
   Genes: (fig|344609.11.peg.905) or (fig|344609.11.peg.327)

3. rxn11724, EC 3.1.2.-
   H2O + (7Z,10Z,13Z,16Z,19Z)-Docosapentaenoyl-CoA <=> CoA + 2 H+ + Docosapentaenoic acid  (cytosol_0)
   Genes: (fig|344609.11.peg.327) or (fig|344609.11.peg.905)

4. rxn11721, EC 3.1.2.-
   H2O + Icosenoyl-CoA <=> CoA + 2 H+ + Icosenoic acid  (cytosol_0)
   Genes: (fig|344609.11.peg.905) or (fig|344609.11.peg.327)

5. rxn11719, EC 3.1.2.-
   H2O + Behenoyl-CoA <=> CoA + H+ + Docosanoate  (cytosol_0)
   Genes: (fig|344609.11.peg.327) or (fig|344609.11.peg.905)

6. rxn11722, EC 3.1.2.-
   H2O + Docosenoyl-CoA <=> CoA + 2 H+ + Erucic acid  (cytosol_0)
   Genes: (fig|344609.11.peg.327) or (fig|344609.11.peg.905)

7. rxn11801, EC 3.1.2.-
   H2O + (13Z,16Z)-Docosadi-13,16-enoyl-CoA <=> CoA + 2 H+ + 13,16-Docosadienoic acid  (cytosol_0)
   Genes: (fig|344609.11.peg.905) or (fig|344609.11.peg.327)

8. rxn11727, EC 3.1.2.-
   H2O + (11Z,14Z,17Z)-Icosatrienoyl-CoA <=> CoA + 2 H+ + ETA  (cytosol_0)
   Genes: (fig|344609.11.peg.327) or (fig|344609.11.peg.905)

9. rxn11720, EC 3.1.2.-
   H2O + Lignoceroyl-CoA <=> CoA + 2 H+ + tetracosanoate  (cytosol_0)
   Genes: (fig|344609.11.peg.327) or (fig|344609.11.peg.905)

10. rxn11725, EC 3.1.2.-
   H2O + (11Z,14Z)-Icosadienoyl-CoA <=> CoA + 2 H+ + Icosadienoic acid  (cytosol_0)
   Genes: (fig|344609.11.peg.905) or (fig|344609.11.peg.327)